v4.1.2 (Halion1/dFBA-Y.lipo): Amino sugar and nucleotide sugar metabolism
Organism: Yarrowia lipolytica
23 reactions and 26 genes.

1. galactokinase (y000458), EC 2.7.1.6
   ATP + D-galactose -> ADP + alpha-D-galactose 1-phosphate + H+  (cytoplasm)
   Genes: YALI0C13090g
   KEGG R01092
   Note: Reaction included due to orthology and bidirectional BLAST with S. cerevisiae gene, added by getModelFromHomology

2. galactose-1-phosphate uridylyltransferase (y000459), EC 2.7.7.12
   alpha-D-galactose 1-phosphate + H+ + UTP -> diphosphate + UDP-D-galactose  (cytoplasm)
   Genes: YALI0F23947g
   KEGG R00502
   Note: Reaction included due to orthology and bidirectional BLAST with S. cerevisiae gene, added by getModelFromHomology

3. UDPglucose 4-epimerase (y001070), EC 5.1.3.2, 5.1.3.3
   UDP-D-glucose <-> UDP-D-galactose  (cytoplasm)
   Genes: YALI0E26829g
   Note: Reaction included due to orthology and bidirectional BLAST with S. cerevisiae gene, added by getModelFromHomology

4. UDPglucose--hexose-1-phosphate uridylyltransferase (y001071), EC 2.7.7.12
   alpha-D-galactose 1-phosphate + UDP-D-glucose <-> D-glucose 1-phosphate + UDP-D-galactose  (cytoplasm)
   Genes: YALI0F23947g
   KEGG R00955
   Note: Reaction included due to orthology and bidirectional BLAST with S. cerevisiae gene, added by getModelFromHomology

5. phosphoglucomutase (y000888), EC 5.4.2.2
   D-glucose 6-phosphate <-> D-glucose 1-phosphate  (cytoplasm)
   Genes: YALI0E02090g
   Evidence: PMID 18042468, 8119301
   KEGG R08639
   Note: Reaction included due to orthology and bidirectional BLAST with S. cerevisiae gene, added by getModelFromHomology

6. UTP-glucose-1-phosphate uridylyltransferase (y001084), EC 2.7.7.9
   D-glucose 1-phosphate + H+ + UTP <-> diphosphate + UDP-D-glucose  (cytoplasm)
   Genes: YALI0A02310g
   Evidence: PMID 7588797
   KEGG R00289
   Note: Reaction included due to orthology and bidirectional BLAST with S. cerevisiae gene, added by getModelFromHomology

7. hexokinase (D-fructose:ATP) (y000533), EC 2.7.1.1
   ATP + D-fructose -> ADP + D-fructose 6-phosphate + H+  (cytoplasm)
   Genes: YALI0B22308g
   KEGG R00760
   Note: Reaction included due to bidirectional BLAST with S. cerevisiae gene, added by getModelFromHomology

8. glucose-6-phosphate isomerase (y000467), EC 5.3.1.9
   D-glucose 6-phosphate <-> D-fructose 6-phosphate  (cytoplasm)
   Genes: YALI0F07711g
   Evidence: PMID 8435847
   KEGG R00771
   Note: Reaction included due to orthology and bidirectional BLAST with S. cerevisiae gene, added by getModelFromHomology

9. glutamine-fructose-6-phosphate transaminase (y000477), EC 2.6.1.16
   D-fructose 6-phosphate + L-glutamine -> alpha-D-glucosamine 6-phosphate + L-glutamate  (cytoplasm)
   Genes: YALI0B21428g
   Evidence: PMID 2656689
   KEGG R00768
   Note: Reaction included due to orthology and bidirectional BLAST with S. cerevisiae gene, added by getModelFromHomology

10. N-acetylglucosamine-6-phosphate synthase (y000760), EC 2.3.1.4
   acetyl-CoA + alpha-D-glucosamine 6-phosphate <-> CoA + H+ + N-acetyl-D-glucosamine 6-phosphate  (cytoplasm)
   Genes: YALI0D20152g
   Evidence: PMID 9867860
   KEGG R02058
   Note: Identified by MENECO to produce biomass components

11. phosphoacetylglucosamine mutase (y000882), EC 5.4.2.3
   N-acetyl-D-glucosamine 6-phosphate <-> N-acetyl-alpha-D-glucosamine 1-phosphate  (cytoplasm)
   Genes: YALI0E29579g
   Evidence: PMID 8174553
   KEGG R08193
   Note: Reaction included due to orthology and bidirectional BLAST with S. cerevisiae gene, added by getModelFromHomology

12. UDP-N-acetylglucosamine diphosphorylase (y001069), EC 2.7.7.23
   H+ + N-acetyl-alpha-D-glucosamine 1-phosphate + UTP <-> diphosphate + UDP-N-acetyl-alpha-D-glucosamine  (cytoplasm)
   Genes: YALI0E03146g
   Evidence: PMID 16408321
   KEGG R00416
   Note: Reaction included due to orthology and bidirectional BLAST with S. cerevisiae gene, added by getModelFromHomology

13. chitin synthase (y000272), EC 2.4.1.16
   UDP-N-acetyl-alpha-D-glucosamine -> chitin + H+ + UDP  (cytoplasm)
   Genes: YALI0B16324g or YALI0C24354g or YALI0D03179g or YALI0D25938g or YALI0E10417g or YALI0E22198g or YALI0F28655g
   Evidence: PMID 16408321
   KEGG R02335

14. chitin deacetylase (y000271), EC 3.5.1.41
   chitin [cytoplasm] + H2O [cytoplasm] -> acetate [cytoplasm] + chitosan [cell envelope] + H+ [cytoplasm]
   Genes: YALI0F30833g
   KEGG R02333
   Note: Reaction included due to orthology and bidirectional BLAST with S. cerevisiae gene, added by getModelFromHomology

15. N-Acetyl-D-glucosamine-6-phosphate amidohydrolase (y300073), EC 3.5.1.25
   H2O + N-acetyl-D-glucosamine 6-phosphate -> acetate + alpha-D-glucosamine 6-phosphate  (cytoplasm)
   Genes: YALI0E20163g
   Note: Reaction included from KEGG

16. phosphoglucosamine mutase (y000890), EC 5.4.2.3
   alpha-D-glucosamine 1-phosphate <-> alpha-D-glucosamine 6-phosphate  (cytoplasm)
   Genes: YALI0E29579g
   Evidence: PMID 8174553
   KEGG R02060
   Note: Reaction included due to orthology and bidirectional BLAST with S. cerevisiae gene, added by getModelFromHomology

17. mannose-6-phosphate isomerase (y000723), EC 5.3.1.8
   D-mannose 6-phosphate <-> D-fructose 6-phosphate  (cytoplasm)
   Genes: YALI0B18348g
   KEGG R00772
   Note: Reaction included due to orthology and bidirectional BLAST with S. cerevisiae gene, added by getModelFromHomology

18. hexokinase (D-glucose:ATP) (y000534), EC 2.7.1.1, 2.7.1.2
   ATP + D-glucose -> ADP + D-glucose 6-phosphate + H+  (cytoplasm)
   Genes: YALI0B22308g or YALI0E15488g
   Evidence: PMID 6394965
   KEGG R00299
   Note: Reaction included due to bidirectional BLAST with S. cerevisiae gene, added by getModelFromHomology

19. hexokinase (D-mannose:ATP) (y000535), EC 2.7.1.1
   ATP + D-mannose -> ADP + D-mannose 6-phosphate + H+  (cytoplasm)
   Genes: YALI0B22308g
   KEGG R01326
   Note: Reaction included due to bidirectional BLAST with S. cerevisiae gene, added by getModelFromHomology

20. phosphomannomutase (y000902), EC 5.4.2.8
   D-mannose 1-phosphate <-> D-mannose 6-phosphate  (cytoplasm)
   Genes: YALI0D13112g
   KEGG R01818
   Note: Reaction included due to bidirectional BLAST with S. cerevisiae gene, added by getModelFromHomology

21. mannose-1-phosphate guanylyltransferase (y000722), EC 2.7.7.13
   D-mannose 1-phosphate + GTP + H+ -> diphosphate + GDP-alpha-D-mannose  (cytoplasm)
   Genes: YALI0C06490g
   KEGG R00885
   Note: Reaction included due to orthology and bidirectional BLAST with S. cerevisiae gene, added by getModelFromHomology

22. phosphopentomutase (y000907), EC 5.4.2.2, 5.4.2.7
   alpha-D-ribose 1-phosphate <-> ribose-5-phosphate  (cytoplasm)
   Genes: YALI0E02090g or YALI0E02244g
   Note: Reaction included due to orthology and bidirectional BLAST with S. cerevisiae gene, added by getModelFromHomology

23. ATP:D-glucosamine 6-phosphotransferase (y300072), EC 2.7.1.1
   ATP + D-glucosamine -> ADP + alpha-D-glucosamine 6-phosphate + H+  (cytoplasm)
   Genes: YALI0B22308g or YALI0E15488g or YALI0E20207g
   Note: Reaction included from KEGG